Citrate cycle (TCA cycle) in Clostridium saudiense (metagenomic species pangenome msp_0362)
Subsystem of Gut microbiome atlas model msp_0362, a genome-scale metabolic model of Clostridium saudiense (metagenomic species pangenome msp_0362). It holds 6 reactions.
The model file names no subsystems; reactions are grouped by the subsystem or pathway that their identifiers have in BiGG, VMH, KEGG or MetaCyc, so a group may be only a fragment of its pathway.

reaction | equation | compartment | EC | gene rule | PMID
Oxalosuccinate:NADP+ oxidoreductase (decarboxylating) | H+ + Oxalosuccinate => CO2 + 2-Oxoglutarate | cytosol | 1.1.1.42 | - | -
(S)-Malate hydro-lyase | L-Malate <=> H2O + Fumarate | cytosol | 4.2.1.2 | - | -
Succinate:ubiquinone oxidoreductase | Succinate + Q <=> Fumarate + QH2 | cytosol | 1.3.5.1 | - | -
citrate hydro-lyase | Citrate <=> H2O + cis-Aconitate | cytosol | 4.2.1.3, 4.2.1.4 | - | -
isocitrate hydro-lyase | Isocitrate <=> H2O + cis-Aconitate | cytosol | 4.2.1.3 | - | -
Isocitrate:NADP+ oxidoreductase (decarboxylating) | NADPH + H+ + Oxalosuccinate => NADP + Isocitrate | cytosol | 1.1.1.42 | - | -